470145.6 (emmamglass/ProbioticsAndWomensHealth): Glycine, serine and threonine metabolism
Organism: Phocaeicola coprocola DSM 17136
19 reactions and 25 genes.
The model file names no subsystems; reactions are grouped by the subsystem or pathway that their identifiers have in BiGG, VMH, KEGG or MetaCyc, so a group may be only a fragment of its pathway.
Gene identifiers with a prefix, such as pdi:BDI_1734, appear to be sequence matches in KEGG and can belong to other species.

1. D-Glycerate Dehydrogenase, EC 1.1.1.26, 1.1.1.29, 1.1.1.81
   Glycerate + NAD <-> Hydroxypyruvate + NADH + H+  (cytosol)
   Genes: pdi:BDI_1734 or bsa:Bacsa_1522

2. L-O-Phosphoserine phosphohydrolase, EC 3.1.3.3
   phosphoserine + H2O -> Phosphate + L-Serine  (cytosol)
   Genes: ast:Asulf_00332 or bsa:Bacsa_0629

3. 5,10-Methylenetetrahydrofolate:glycine hydroxymethyltransferase, EC 2.1.2.1
   L-Serine + Tetrahydrofolate <-> H2O + Glycine + 5-10-Methylenetetrahydrofolate  (cytosol)
   Genes: bvu:BVU_3341 or aji:C0Z10_10315

4. Glycine-Cleavage Complex (Lipoylprotein), Mitochondrial, EC 1.4.4.2
   Lipoylprotein + Glycine + H+ <-> CO2 + S-Aminomethyldihydrolipoylprotein  (cytosol)
   Genes: bsa:Bacsa_0657

5. S-Aminomethyldihydrolipoylprotein:(6S)-Tetrahydrofolate Aminomethyltransferase (Ammonia-Forming), EC 2.1.2.10
   S-Aminomethyldihydrolipoylprotein + Tetrahydrofolate <-> 5-10-Methylenetetrahydrofolate + Dihydrolipolprotein + NH3  (cytosol)
   Genes: bsa:Bacsa_3405

6. dihydrolipoylprotein:NAD+ oxidoreductase, EC 1.8.1.4
   NAD + Dihydrolipolprotein <-> NADH + H+ + Lipoylprotein  (cytosol)
   Genes: bdo:EL88_24795

7. Rxn0-5234.M.Chlamyexp.L-Allo-Threonine, EC 4.1.2.48, 4.1.2.49, 4.1.2.5
   L-Allothreonine <-> Glycine + Acetaldehyde  (cytosol)
   Genes: pcag:NCTC12856_01013

8. Threonine Aldolase, EC 4.1.2.5
   L-Threonine <-> Glycine + Acetaldehyde  (cytosol)
   Genes: pcag:NCTC12856_01013

9. L-Serine Ammonia-Lyase, EC 4.2.1.13, 4.3.1.17, 4.3.1.19
   L-Serine -> NH3 + Pyruvate  (cytosol)
   Genes: bsa:Bacsa_1239

10. Cdp-Diacylglycerol:L-Serine 3-Phosphatidyltransferase, EC 2.7.8.8
   L-Serine + CDP-diacylglycerol <-> CMP + H+ + ps_BS  (cytosol)
   Genes: bsa:Bacsa_3353

11. Tryptophan Synthase, EC 4.2.1.20
   L-Serine + Indoleglycerol phosphate <-> H2O + L-Tryptophan + Glyceraldehyde3-phosphate  (cytosol)
   Genes: bdo:EL88_15355 or bsa:Bacsa_2956 or bsa:Bacsa_0026

12. Aspartate Kinase, EC 2.7.2.4
   ATP + L-Aspartate <-> 4-Phospho-L-aspartate + ADP  (cytosol)
   Genes: bsa:Bacsa_0945 or bsa:Bacsa_1380 or bvu:BVU_3260

13. Aspartate-Semialdehyde Dehydrogenase, EC 1.2.1.11
   NADPH + H+ + 4-Phospho-L-aspartate <-> NADP + Phosphate + L-Aspartate4-semialdehyde  (cytosol)
   Genes: kci:CKCE_0405 or bsa:Bacsa_3331

14. Homoserine Dehydrogenase, EC 1.1.1.3
   L-Homoserine + NAD <-> L-Aspartate4-semialdehyde + NADH + H+  (cytosol)
   Genes: bsa:Bacsa_1380

15. Homoserine Dehydrogenase, EC 1.1.1.3
   NADP + L-Homoserine <-> NADPH + H+ + L-Aspartate4-semialdehyde  (cytosol)
   Genes: bsa:Bacsa_1380

16. 3Php Transaminase, EC 2.6.1.52
   2-Oxoglutarate + phosphoserine <-> 3-Phosphonooxypyruvate + L-Glutamate  (cytosol)
   Genes: bsa:Bacsa_0218

17. Phosphoglycerate Dehydrogenase, EC 1.1.1.95
   NAD + 3-Phosphoglycerate <-> NADH + H+ + 3-Phosphonooxypyruvate  (cytosol)
   Genes: bsa:Bacsa_0219

18. R09800, EC 3.5.4.44
   Ectoine + H2O <-> (2S)-2-acetamido-4-aminobutanoate  (cytosol)
   Genes: htq:FRZ44_08400 or pci:PCH70_18590

19. O-Phospho-L-homoserine phospho-lyase (adding water), EC 4.2.3.1, 4.2.99.2
   O-Phospho-L-homoserine + H2O -> Phosphate + L-Threonine  (cytosol)
   Genes: bsa:Bacsa_1378

Genes: pdi:BDI_1734, bsa:Bacsa_1522, ast:Asulf_00332, bsa:Bacsa_0629, bsa:Bacsa_0945, bsa:Bacsa_1380, bvu:BVU_3260, bsa:Bacsa_3405, bvu:BVU_3341, aji:C0Z10_10315, bsa:Bacsa_0657, bsa:Bacsa_0218, htq:FRZ44_08400, pci:PCH70_18590, kci:CKCE_0405, bsa:Bacsa_3331, pcag:NCTC12856_01013, bsa:Bacsa_1239, bsa:Bacsa_3353, bdo:EL88_15355, bsa:Bacsa_2956, bsa:Bacsa_0026, bdo:EL88_24795, bsa:Bacsa_0219, bsa:Bacsa_1378